One subsystem of GCF_964245125.1 (pascalaldo/bigg_models_data), a genome-scale metabolic model of an organism or community that the file does not name: 9 reactions and 11 genes.
The model file names no subsystems; reactions are grouped by the subsystem or pathway that their identifiers have in BiGG, VMH, KEGG or MetaCyc, so a group may be only a fragment of its pathway.

- Cellobiose 6 phosphate C12H21O14P + H2O => D-Glucose 6-phosphate + D-Glucose + 2 H+ in the cytosol. 6PHBG_2, encoded by CLOINNGCF_964245125_03300 or CLOINNGCF_964245125_08445 or CLOINNGCF_964245125_14595 or CLOINNGCF_964245125_16235.
- H2O + Alpha,alpha'-Trehalose 6-phosphate <=> D-Fructose + D-Glucose 6-phosphate in the cytosol. Beta-fructofuranosidase, encoded by CLOINNGCF_964245125_05170. MetaNetX MNXR99591.
- H2O + Maltose 6'-phosphate <=> D-Glucose 6-phosphate + D-Glucose in the cytosol. Maltose 6  phosphate glucosidase (EC 3.2.1.122), encoded by CLOINNGCF_964245125_05170 or CLOINNGCF_964245125_14595. Rhea 20421, 20422; KEGG R00838, R06115; MetaNetX MNXR101336.
- Cellobiose + H2O <=> 2 D-Glucose in the cytosol. Beta-glucosidase (EC 3.2.1.21, 3.2.1.74), encoded by CLOINNGCF_964245125_05535. KEGG R00306, R06104; MetaNetX MNXR96241.
- ATP + Cellobiose + H2O => ADP + D-Glucose 6-phosphate + D-Glucose + H+ in the cytosol. Beta-glucoside kinase, encoded by CLOINNGCF_964245125_07185. MetaNetX MNXR96243.
- H2O + Sucrose 6-phosphate => Beta-D-fructose + D-Glucose 6-phosphate in the cytosol. FFSD_2, encoded by CLOINNGCF_964245125_18335.
- H2O + Maltose => 2 D-Glucose in the cytosol. Alpha glucosidase (EC 3.2.1.20), encoded by CLOINNGCF_964245125_00540. KEGG R00028; MetaNetX MNXR101350.
- Maltose + Phosphate => H2O + Maltose 6'-phosphate in the cytosol. MNXR86162, encoded by CLOINNGCF_964245125_00535.
- Beta D Glucose 1 phosphate => D-Glucose 6-phosphate in the cytosol. PGMT_2, encoded by CLOINNGCF_964245125_17715.

Subsystem: Starch and sucrose metabolism